Cardiolipin Biosynthesis CL(18:0/22:5(7Z,10Z,13Z,16Z,19Z)/18:4(6Z,9Z,12Z,15Z)/18:4(6Z,9Z,12Z,15Z)) (SMP0651424)

Organism: Rattus norvegicus
Category: Metabolite Pathway / Metabolic

Description
Cardiolipin (CL) is an important component of the inner mitochondrial membrane where it constitutes about 20% of the total lipid composition. It is essential for the optimal function of numerous enzymes that are involved in mitochondrial energy metabolism (Wikipedia). Cardiolipin biosynthesis occurs mainly in the mitochondria, but there also exists an alternative synthesis route for CDP-diacylglycerol that takes place in the endoplasmic reticulum. This second route may supplement this pathway. All membrane-localized enzymes are coloured dark green in the image. First, dihydroxyacetone phosphate (or glycerone phosphate) from glycolysis is used by the cytosolic enzyme glycerol-3-phosphate dehydrogenase [NAD(+)] to synthesize sn-glycerol 3-phosphate. Second, the mitochondrial outer membrane enzyme glycerol-3-phosphate acyltransferase esterifies an acyl-group to the sn-1 position of sn-glycerol 3-phosphate to form 1-acyl-sn-glycerol 3-phosphate (lysophosphatidic acid or LPA). Third, the enzyme 1-acyl-sn-glycerol-3-phosphate acyltransferase converts LPA into phosphatidic acid (PA or 1,2-diacyl-sn-glycerol 3-phosphate) by esterifying an acyl-group to the sn-2 position of the glycerol backbone. PA is then transferred to the inner mitochondrial membrane to continue cardiolipin synthesis. Fourth, magnesium-dependent phosphatidate cytidylyltransferase catalyzes the conversion of PA into CDP-diacylglycerol. Fifth, CDP-diacylglycerol--glycerol-3-phosphate 3-phosphatidyltransferase synthesizes phosphatidylglycerophosphate (PGP). Sixth, phosphatidylglycerophosphatase and protein-tyrosine phosphatase dephosphorylates PGP to form phosphatidylglycerol (PG). Last, cardiolipin synthase catalyzes the synthesis of cardiolipin by transferring a phosphatidyl group from a second CDP-diacylglycerol to PG. It requires a divalent metal cation cofactor.

References
PMID 15057822, PMID 22673903, PMID 15489334, PMID 15632090